Path2Models BMID000000141469: Glycine, serine and threonine metabolism
Organism: Streptococcus mutans serotype c (strain ATCC 700610 / UA159)
23 reactions and 42 genes.
The model assigns no subsystems; reactions are grouped by the KEGG pathway of their KEGG reaction, so a group may be only a fragment of its pathway. Arrows are two-way because the pipeline did not curate directions.

reaction | equation | compartment | EC | gene rule | PMID
MNXR861_i: ATP:L-aspartate 4-phosphotransferase | ATP + L-aspartate(1-) <-> 4-phosphonato-L-aspartic acid(2-) + ADP | intracellular | 2.7.2.4 | SMU_1748 or MetaCyc_GC7Z_1636_MONOMER | -
MNXR832_i: L-Aspartate-4-semialdehyde:NADP+ oxidoreductase (phosphorylating) | H(+) + 4-phosphonato-L-aspartic acid(2-) + NADPH <-> L-aspartate 4-semialdehyde + NADP(+) + phosphate | intracellular | 1.2.1.11 | SMU_989 or MetaCyc_GC7Z_940_MONOMER | -
MNXR3044_i: L-Homoserine:NAD+ oxidoreductase | H(+) + NADH(2-) + L-aspartate 4-semialdehyde <-> L-homoserine zwitterion + NAD(+) | intracellular | 1.1.1.3 | SMU_965 | -
MNXR3047_i: ATP:L-homoserine O-phosphotransferase | H(+) + O-phosphonato-L-homoserine(2-) + ADP <-> ATP + L-homoserine zwitterion | intracellular | 2.7.1.39 | SMU_966 or MetaCyc_GC7Z_919_MONOMER | -
MNXR3045_i: L-homoserine:NADP+ oxidoreductase | H(+) + L-aspartate 4-semialdehyde + NADPH <-> L-homoserine zwitterion + NADP(+) | intracellular | 1.1.1.3 | SMU_965 or MetaCyc_GC7Z_918_MONOMER | -
MNXR3016_i: D-Glycerate:NADP+ 2-oxidoreductase | H(+) + 3-hydroxypyruvate + NADPH <-> D-glycerate + NADP(+) | intracellular | 1.1.1.79, 1.1.1.81, 1.1.1.92 | MetaCyc_GC7Z_1547_MONOMER | -
MNXR2756_i: ATP:(R)-glycerate 3-phosphotransferase | H(+) + 3-phospho-D-glycerate + ADP <-> D-glycerate + ATP | intracellular | 2.7.1.31 | SMU_1252 or MetaCyc_GC7Z_1187_MONOMER | -
MNXR2757_i: ATP:(R)-glycerate 2-phosphotransferase | H(+) + 2-phospho-D-glycerate + ADP <-> D-glycerate + ATP | intracellular | 2.7.1.165, 2.7.1.31 | MetaCyc_GC7Z_1187_MONOMER | -
MNXR4184_i: 3-Phospho-D-glycerate:NAD+ 2-oxidoreductase | H(+) + NADH(2-) + 3-phospho-hydroxypyruvate <-> 3-phospho-D-glycerate + NAD(+) | intracellular | 1.1.1.95 | SMU_1653 or MetaCyc_GC7Z_1547_MONOMER | -
MNXR4195_i: 2-Phospho-D-glycerate 2,3-phosphomutase | 3-phospho-D-glycerate <-> 2-phospho-D-glycerate | intracellular | 5.4.2.1, 5.4.2.4 | SMU_1104c or SMU_1105c or SMU_1106c or SMU_596 or SMU_700c or SMU_74 or MetaCyc_GC7Z_682_MONOMER or MetaCyc_GC7Z_1048_MONOMER or MetaCyc_GC7Z_1049_MONOMER or MetaCyc_GC7Z_1050_MONOMER or MetaCyc_GC7Z_585_MONOMER | -
MNXR2572_i: dihydrolipoylprotein:NAD+ oxidoreductase | H(+) + NADH(2-) + lipoylprotein <-> dihydrolipoylprotein + NAD(+) | intracellular | 1.8.1.4 | SMU_130 or SMU_1424 | -
MNXR55550_i: S-aminomethyldihydrolipoylprotein:(6S)-tetrahydrofolate aminomethyltransferase (ammonia-forming) | NH4(+) + dihydrolipoylprotein + (6R)-5,10-methylenetetrahydrofolate <-> (6S)-5,6,7,8-tetrahydrofolate + S(8)-aminomethyldihydrolipoylprotein | intracellular | 2.1.2.10 | SMU_1082 | -
MNXR2619_i: 5,10-Methylenetetrahydrofolate:glycine hydroxymethyltransferase | (6R)-5,10-methylenetetrahydrofolate + H2O + glycine <-> L-serine + (6S)-5,6,7,8-tetrahydrofolate | intracellular | 2.1.2.1 | SMU_1082 or MetaCyc_GC7Z_1030_MONOMER | -
MNXR4486_i: O-phospho-L-serine phosphohydrolase | H2O + O-phospho-L-serine <-> L-serine + phosphate | intracellular | 3.1.3.2, 3.1.3.26, 3.1.3.3, 3.1.3.8 | SMU_1269 or MetaCyc_GC7Z_1204_MONOMER | -
MNXR4812_i: L-serine ammonia-lyase | NH4(+) + pyruvate <-> L-serine | intracellular | 4.2.1.13, 4.3.1.15, 4.3.1.17, 4.3.1.19 | SMU_234 or MetaCyc_GC7Z_251_MONOMER | -
MNXR5139_i: L-serine hydro-lyase [adding 1-C-(indol-3-yl)glycerol 3-phosphate; L-tryptophan and glyceraldehyde-3-phosphate-forming] | H2O + D-glyceraldehyde 3-phosphate + L-tryptophan zwitterion <-> L-serine + (1S,2R)-1-C-(indol-3-yl)glycerol 3-phosphate(2-) | intracellular | 4.2.1.20 | SMU_537 or SMU_538 or MetaCyc_GC7Z_530_MONOMER or MetaCyc_GC7Z_531_MONOMER | -
MNXR5465_i: L-Serine:glyoxylate aminotransferase | L-serine + glyoxylate <-> glycine + 3-hydroxypyruvate | intracellular | 2.6.1.45 | SMU_1082 | -
MNXR5057_i: L-threonine:NAD+ oxidoreductase | 2 H(+) + NADH(2-) + L-2-amino-3-oxobutanoate <-> L-threonine zwitterion + NAD(+) | intracellular | 1.1.1.103 | - | -
MNXR5058_i: L-threonine ammonia-lyase (2-oxobutanoate-forming) | NH4(+) + 2-oxobutanoate <-> L-threonine zwitterion | intracellular | 4.3.1.19 | SMU_234 or MetaCyc_GC7Z_251_MONOMER | -
MNXR5064_i: O-phospho-L-homoserine phosphate-lyase (adding water;L-threonine-forming) | O-phosphonato-L-homoserine(2-) + H2O <-> L-threonine zwitterion + phosphate | intracellular | 4.2.3.1, 4.2.99.2 | SMU_70 or MetaCyc_GC7Z_84_MONOMER | -
MNXR32268_i: 3-Phosphoserine:2-oxoglutarate aminotransferase | 2-oxoglutarate + O-phospho-L-serine <-> 3-phospho-hydroxypyruvate + L-glutamate | intracellular | 2.6.1.52 | SMU_1656 or MetaCyc_GC7Z_1550_MONOMER | -
MNXR949_i: Trimethylaminoacetate:L-homosysteine S-methyltransferase | homocysteine zwitterion + betaine <-> N,N-dimethylglycine zwitterion + L-methionine zwitterion | intracellular | 2.1.1.5 | SMU_873 or SMU_874 or SMU_952 | -
MNXR314_i: aminoacetone:oxygen oxidoreductase(deaminating) | NH4(+) + hydrogen peroxide + methylglyoxal <-> ammonioacetone + H2O + dioxygen | intracellular | 1.4.3.21, 1.4.3.4 | - | -